Organism: Bos taurus
Category: Metabolic

Summary
A triglyceride (TG, triacylglycerol, TAG, or triacylglyceride) is an ester derived from glycerol and three fatty acids. Triglycerides are the main constituents of body fat in humans and other animals, as well as vegetable fat. They are also present in the blood to enable the bidirectional transference of adipose fat and blood glucose from the liver, and are a major component of human skin oils (Wikipedia). De novo biosynthesis of triglycerides is also known as the phosphatidic acid pathway, and it is mainly associated with the liver and adipose tissue. All membrane-localized enzymes are coloured dark green in the image. First, dihydroxyacetone phosphate (or glycerone phosphate) from glycolysis is used by the cytosolic enzyme glycerol-3-phosphate dehydrogenase [NAD(+)] to synthesize sn-glycerol 3-phosphate. Second, the mitochondrial outer membrane enzyme glycerol-3-phosphate acyltransferase esterifies an acyl-group to the sn-1 position of sn-glycerol 3-phosphate to form 1-acyl-sn-glycerol 3-phosphate (lysophosphatidic acid or LPA). The next three steps are localized to the endoplasmic reticulum membrane. The enzyme 1-acyl-sn-glycerol-3-phosphate acyltransferase converts LPA into phosphatidic acid (1,2-diacyl-sn-glycerol 3-phosphate) by esterifying an acyl-group to the sn-2 position of the glycerol backbone. Next, magnesium-dependent phosphatidate phosphatase catalyzes the conversion of phosphatidic acid into diacylglycerol. Last, the enzyme diacylglycerol O-acyltransferase synthesizes triacylglycerol from diacylglycerol and a fatty acyl-CoA.

Proteins
Glycerol-3-phosphate dehydrogenase [NAD(+)], cytoplasmic (GPD1, Q5EA88); Dihydroxyacetone phosphate acyltransferase (GNPAT, A4IF87); Lipin 1 (LPIN1, E1BPE8); Diacylglycerol O-acyltransferase 1 (DGAT1, Q8MK44); 1-acyl-sn-glycerol-3-phosphate acyltransferase alpha (AGPAT1, Q95JH2)

Metabolites
Coenzyme A; DG(20:0/20:0/0:0); Dihydroxyacetone phosphate; Eicosanoyl-CoA; Glycerol 3-phosphate; Hydrogen Ion; Isononadecanoyl-CoA; LPA(20:0/0:0); NAD; NADH; PA(20:0/20:0); Phosphate; TG(20:0/20:0/i-19:0); Water

Reactions and transport
1. NADH + Dihydroxyacetone phosphate + Hydrogen Ion => NAD + Glycerol 3-phosphate; catalyst: Glycerol-3-phosphate dehydrogenase [NAD(+)], cytoplasmic (GPD1)
2. Eicosanoyl-CoA + Glycerol 3-phosphate => Coenzyme A + LPA(20:0/0:0); catalyst: Dihydroxyacetone phosphate acyltransferase (GNPAT)
3. Transport: LPA(20:0/0:0) [Mitochondrial Outer Membrane] => LPA(20:0/0:0) [Endoplasmic Reticulum Membrane]
4. Eicosanoyl-CoA + LPA(20:0/0:0) => Coenzyme A + PA(20:0/20:0); catalyst: 1-acyl-sn-glycerol-3-phosphate acyltransferase alpha (AGPAT1)
5. Water + PA(20:0/20:0) => DG(20:0/20:0/0:0) + Phosphate; catalyst: Lipin 1 (LPIN1)
6. Isononadecanoyl-CoA + DG(20:0/20:0/0:0) => Coenzyme A + TG(20:0/20:0/i-19:0); catalyst: Diacylglycerol O-acyltransferase 1 (DGAT1)

Linked pathways
Glycolysis via Dihydroxyacetone phosphate

Pathway: De Novo Triacylglycerol Biosynthesis TG(20:0/20:0/i-19:0) (SMP0109226, PW110269)